Cyanoamino acid metabolism in Hahella chejuensis (strain KCTC 2396)
Subsystem of Path2Models BMID000000141865, a genome-scale metabolic model of Hahella chejuensis (strain KCTC 2396). It holds 12 reactions and 25 genes.
The model assigns no subsystems; reactions are grouped by the KEGG pathway of their KEGG reaction, so a group may be only a fragment of its pathway. Arrows are two-way because the pipeline did not curate directions.

- (6R)-5,10-methylenetetrahydrofolate + H2O + glycine <=> L-serine + (6S)-5,6,7,8-tetrahydrofolate in the intracellular. 5,10-Methylenetetrahydrofolate:glycine hydroxymethyltransferase (EC 2.1.2.1), encoded by HCH_03860 or HCH_05959 or HCH_03858 or MetaCyc_GHAL_828_MONOMER or MetaCyc_GHAL_3699_MONOMER or MetaCyc_GHAL_5755_MONOMER. KEGG R00945.
- H(+) + 2 H2O + alpha-aminopropionitrile <=> NH4(+) + alanine in the intracellular. alpha-Aminopropiononitrile aminohydrolase (EC 3.5.5.1), encoded by HCH_05328. KEGG R03542.
- NH4(+) + L-aspartate(1-) <=> L-asparagine zwitterion + H2O in the intracellular. L-Asparagine amidohydrolase (EC 3.5.1.1, 3.5.1.38, 3.5.5.4), encoded by HCH_06648 or HCH_01655 or HCH_02383 or HCH_02398 or HCH_02399 or HCH_06054 or MetaCyc_GHAL_6437_MONOMER or MetaCyc_GHAL_6496_MONOMER or MetaCyc_GHAL_6501_MONOMER. KEGG R00485.
- H(+) + diphosphate(3-) + AMP + L-asparagine zwitterion <=> NH4(+) + ATP + L-aspartate(1-) in the intracellular. L-aspartate:ammonia ligase (AMP-forming) (EC 6.3.1.1, 6.3.5.4), encoded by HCH_01655 or HCH_02383 or HCH_02398 or HCH_02399 or HCH_06054 or HCH_06648 or MetaCyc_GHAL_2316_MONOMER or MetaCyc_GHAL_5849_MONOMER or MetaCyc_GHAL_1593_MONOMER or MetaCyc_GHAL_2306_MONOMER or MetaCyc_GHAL_2317_MONOMER. KEGG R00483.
- 2 H2O + gamma-Amino-gamma-cyanobutanoate <=> NH4(+) + glutamate(1-) in the intracellular. gamma-Amino-gamma-cyanobutanoate aminohydrolase (EC 3.5.5.1), encoded by HCH_05328. KEGG R01887.
- H2O + gamma-Glutamyl-beta-cyanoalanine <=> H(+) + 3-cyano-L-alaninate + L-glutamate in the intracellular. (5-Glutamyl)-peptide:amino-acid 5-glutamyltransferase (EC 2.3.2.2), encoded by HCH_06798. KEGG R03970.
- H2O + gamma-glutamyl-beta-aminopropiononitrile <=> β-aminopropionitrile + L-glutamate in the intracellular. gamma-Glutamyl-beta-aminopropiononitrile amidohydrolase (EC 2.3.2.2), encoded by HCH_06798. KEGG R03971.
- H2O + linamarin <=> beta-D-glucose + 2-hydroxy-2-methylpropanenitrile in the intracellular. RXN-5341.c (EC 3.2.1.21), encoded by HCH_06825 or HCH_06907 or MetaCyc_GHAL_6681_MONOMER. KEGG R10040.
- beta-D-glucose + (2R)-2-hydroxy-2-methylbutanenitrile <=> lotaustralin + H2O in the intracellular. RXN-9674.c (EC 3.2.1.21), encoded by HCH_06825 or HCH_06907 or MetaCyc_GHAL_6681_MONOMER. KEGG R10039.
- H2O + dhurrin <=> beta-D-glucose + (S)-4-hydroxymandelonitrile in the intracellular. RXN-9588.c (EC 3.2.1.-, 3.2.1.21), encoded by HCH_06825 or HCH_06907. KEGG R10035.
- H2O + (R)-amygdalin <=> (R)-prunasin + D-glucopyranose in the intracellular. amygdalin beta-glucosidase (EC 3.2.1.117, 3.2.1.21), encoded by HCH_06825 or HCH_06907. KEGG R02985.
- H2O + (R)-prunasin <=> mandelonitrile + D-glucopyranose in the intracellular. (R)-Prunasin beta-D-glucohydrolase (EC 3.2.1.118, 3.2.1.21), encoded by HCH_06825 or HCH_06907. KEGG R02558.

Genes: HCH_06648, HCH_01655, HCH_02383, HCH_02398, HCH_02399, HCH_06054, MetaCyc_GHAL_6437_MONOMER, MetaCyc_GHAL_6496_MONOMER, MetaCyc_GHAL_6501_MONOMER, HCH_03860, HCH_05959, HCH_03858, MetaCyc_GHAL_828_MONOMER, MetaCyc_GHAL_3699_MONOMER, MetaCyc_GHAL_5755_MONOMER, HCH_05328, HCH_06798, HCH_06825, HCH_06907, MetaCyc_GHAL_6681_MONOMER, MetaCyc_GHAL_2316_MONOMER, MetaCyc_GHAL_5849_MONOMER, MetaCyc_GHAL_1593_MONOMER, MetaCyc_GHAL_2306_MONOMER, MetaCyc_GHAL_2317_MONOMER